mycobactin biosynthesis in an organism or community that the file does not name
Subsystem of Oscillatoria-nigro-viridis (paromita98/RECONSTRUCTION-OF-GENOME-SCALE-METABOLIC-MODEL), a genome-scale metabolic model of an organism or community that the file does not name. It holds 5 reactions.

- Malonyl-CoA + ACP => CoA + Malonyl-acyl-carrierprotein- in the cytosol. Malonyl-CoA:[acyl-carrier-protein] S-malonyltransferase (EC 2.3.1.39), no gene assigned.
- ATP + ACP + Myristic acid => PPi + H+ + AMP + Myristoyl-ACP in the cytosol. myristate-[acyl-carrier-protein] ligase (EC 6.2.1.20), no gene assigned.
- ATP + ACP + ddca => PPi + H+ + AMP + Dodecanoyl-ACP in the cytosol. laurate-[acyl-carrier-protein] ligase (EC 6.2.1.20), no gene assigned.
- ATP + ACP + Decanoate => PPi + H+ + AMP + Decanoyl-ACP in the cytosol. acyl-[acyl-carrier-protein] synthetase  (n-C10:0) (EC 6.2.1.20), no gene assigned.
- ATP + ACP + octanoate => PPi + H+ + AMP + Octanoyl-ACP in the cytosol. acyl-[acyl-carrier-protein] synthetase  (n-C8:0) (EC 6.2.1.20), no gene assigned.